AGORA2 Acinetobacter baumannii AB0057: Transport, periplasmatic (part 2 of 2)
Organism: Acinetobacter baumannii AB0057
331 reactions.

- Glycine [periplasm] + H+ [periplasm] ⇌ Glycine [cytosol] + H+ [cytosol]. Glycine Reversible Transport via Proton Symport, periplasmatic, no gene assigned.
- Guanine [extracellular space] ⇌ Guanine [periplasm]. Guanine diffusion extracellular to periplasm, no gene assigned.
- Guanine [periplasm] + H+ [periplasm] → Guanine [cytosol] + H+ [cytosol]. guanine transport in via proton symport, periplasmatic, no gene assigned.
- H2O [extracellular space] ⇌ H2O [periplasm]. Water diffusion extracellular to periplasm, no gene assigned.
- H2O [periplasm] ⇌ H2O [cytosol]. H2O Transport via Diffusion, periplasmatic, no gene assigned.
- Malonate [extracellular space] ⇌ Malonate [periplasm]. Malonate diffusion extracellular to periplasm, no gene assigned.
- Malonate [periplasm] + Sodium [periplasm] ⇌ Malonate [cytosol] + Sodium [cytosol]. Transport of malonate [extraorganism-cytosol](secondary symport), periplasmatic, no gene assigned.
- Hexadecanoate (n-C16:0) [extracellular space] ⇌ Hexadecanoate (n-C16:0) [periplasm]. Hexadecanoate (n-C16:0) diffusion extracellular to periplasm, no gene assigned.
- H+ [periplasm] + Hexadecanoate (n-C16:0) [periplasm] → H+ [cytosol] + Hexadecanoate (n-C16:0) [cytosol]. Hexadecanoate transport via proton symport, periplasmatic, no gene assigned.
- hexanesulfonate [extracellular space] ⇌ hexanesulfonate [periplasm]. hexanesulfonate diffusion extracellular to periplasm, no gene assigned.
- ATP [cytosol] + H2O [cytosol] + hexanesulfonate [periplasm] → ADP [cytosol] + H+ [cytosol] + hexanesulfonate [cytosol] + phosphate [cytosol]. hexanesulfonate transport via ABC system, periplasmatic, no gene assigned.
- ATP [cytosol] + H2O [cytosol] + Hg2+ [cytosol] → ADP [cytosol] + H+ [cytosol] + Hg2+ [periplasm] + phosphate [cytosol]. Mercury (Hg+2) ABC transporter, periplasmatic, no gene assigned.
- Hg2+ [extracellular space] ⇌ Hg2+ [periplasm]. Hg2+ diffusion extracellular to periplasm, no gene assigned.
- L-histidine [extracellular space] ⇌ L-histidine [periplasm]. L-histidine diffusion extracellular to periplasm, no gene assigned.
- L-histidine [cytosol] ⇌ L-histidine [periplasm]. Transport of L-Histidine by Y+ Transporter, periplasmatic, no gene assigned.
- ATP [cytosol] + H2O [cytosol] + L-histidine [periplasm] → ADP [cytosol] + H+ [cytosol] + L-histidine [cytosol] + phosphate [cytosol]. L-histidine transport via ABC system, periplasmatic (EC 3.6.3.21), no gene assigned.
- H+ [periplasm] + L-histidine [periplasm] → H+ [cytosol] + L-histidine [cytosol]. L histidine transport in via proton symport, periplasmatic, no gene assigned.
- Hypoxanthine [extracellular space] ⇌ Hypoxanthine [periplasm]. Hypoxanthine diffusion extracellular to periplasm, no gene assigned.
- Hypoxanthine [periplasm] → Hypoxanthine [cytosol]. Hypoxanthine transport irreversible, periplasmatic, no gene assigned.
- H+ [extracellular space] ⇌ H+ [periplasm]. proton diffusion extracellular to periplasm, no gene assigned.
- L-isoleucine [extracellular space] ⇌ L-isoleucine [periplasm]. L-isoleucine diffusion extracellular to periplasm, no gene assigned.
- H+ [periplasm] + L-isoleucine [periplasm] ⇌ H+ [cytosol] + L-isoleucine [cytosol]. L-isoleucine reversible transport via proton symport, periplasmatic, no gene assigned.
- Isethionic acid [extracellular space] ⇌ Isethionic acid [periplasm]. Isethionic acid diffusion extracellular to periplasm, no gene assigned.
- ATP [cytosol] + H2O [cytosol] + Isethionic acid [periplasm] → ADP [cytosol] + H+ [cytosol] + Isethionic acid [cytosol] + phosphate [cytosol]. isethionate transport via ABC system, periplasmatic, no gene assigned.
- D-lactate [extracellular space] ⇌ D-lactate [periplasm]. D-lactate diffusion extracellular to periplasm, no gene assigned.
- H+ [periplasm] + D-lactate [periplasm] ⇌ H+ [cytosol] + D-lactate [cytosol]. D-Lactate Transport via Proton Symport, periplasmatic, no gene assigned.
- L-lactate [extracellular space] ⇌ L-lactate [periplasm]. L-lactate diffusion extracellular to periplasm, no gene assigned.
- H+ [periplasm] + L-lactate [periplasm] ⇌ H+ [cytosol] + L-lactate [cytosol]. L-Lactate Reversible Transport via Proton Symport, periplasmatic, no gene assigned.
- L-cysteate(1-) [extracellular space] ⇌ L-cysteate(1-) [periplasm]. L-cysteate(1-) diffusion extracellular to periplasm, no gene assigned.
- L-cysteate(1-) [periplasm] + ATP [cytosol] + H2O [cytosol] → L-cysteate(1-) [cytosol] + ADP [cytosol] + H+ [cytosol] + phosphate [cytosol]. L-cysteate transport via ABC system, periplasmatic, no gene assigned.
- L-leucine [extracellular space] ⇌ L-leucine [periplasm]. L-leucine diffusion extracellular to periplasm, no gene assigned.
- H+ [periplasm] + L-leucine [periplasm] ⇌ H+ [cytosol] + L-leucine [cytosol]. L-leucine reversible transport via proton symport, periplasmatic, no gene assigned.
- L-kynurenine [extracellular space] ⇌ L-kynurenine [periplasm]. L-kynurenine diffusion extracellular to periplasm, no gene assigned.
- L-kynurenine [periplasm] + H+ [periplasm] ⇌ L-kynurenine [cytosol] + H+ [cytosol]. L-kynurenine transport in via proton symport reversible, periplasmatic, no gene assigned.
- L-lysine [extracellular space] ⇌ L-lysine [periplasm]. L-lysine diffusion extracellular to periplasm, no gene assigned.
- H+ [periplasm] + L-lysine [cytosol] → H+ [cytosol] + L-lysine [periplasm]. L-lysine transport out via proton antiport (cytoplasm to extracellular), periplasmatic, no gene assigned.
- Maltose [extracellular space] ⇌ Maltose [periplasm]. Maltose diffusion extracellular to periplasm, no gene assigned.
- Maltose [periplasm] + Phosphoenolpyruvate [cytosol] → Maltose 6-phosphate [cytosol] + Pyruvate [cytosol]. maltose transport via PEP:Pyr PTS, periplasmatic, no gene assigned.
- L-malate [extracellular space] ⇌ L-malate [periplasm]. (S)-malate(2-) diffusion extracellular to periplasm, no gene assigned.
- H+ [periplasm] + L-malate [periplasm] ⇌ H+ [cytosol] + L-malate [cytosol]. L-malate reversible transport via proton symport, periplasmatic, no gene assigned.
- D-Mannose [extracellular space] ⇌ D-Mannose [periplasm]. D-Mannose diffusion extracellular to periplasm, no gene assigned.
- D-Mannose [periplasm] + Phosphoenolpyruvate [cytosol] → D-Mannose 6-phosphate [cytosol] + Pyruvate [cytosol]. D-mannose transport via PEP:Pyr PTS, periplasmatic, no gene assigned.
- methanol [extracellular space] ⇌ methanol [periplasm]. methanol diffusion extracellular to periplasm, no gene assigned.
- methanol [periplasm] ⇌ methanol [cytosol]. Methanol Diffusion, periplasmatic, no gene assigned.
- L-methionyl-L-alanine [extracellular space] ⇌ L-methionyl-L-alanine [periplasm]. L-methionyl-L-alanine diffusion extracellular to periplasm, no gene assigned.
- ATP [cytosol] + H2O [cytosol] + L-methionyl-L-alanine [periplasm] → ADP [cytosol] + H+ [cytosol] + L-methionyl-L-alanine [cytosol] + phosphate [cytosol]. L-methionyl-L-alanine transport via ABC system, periplasmatic, no gene assigned.
- L-methionine-R-sulfoxide [extracellular space] ⇌ L-methionine-R-sulfoxide [periplasm]. L-methionine-R-sulfoxide diffusion extracellular to periplasm, no gene assigned.
- ATP [cytosol] + H2O [cytosol] + L-methionine-R-sulfoxide [periplasm] → ADP [cytosol] + H+ [cytosol] + L-methionine-R-sulfoxide [cytosol] + phosphate [cytosol]. L-methionine R-oxide transport via ABC system, periplasmatic, no gene assigned.
- L-Methionine Sulfoxide [extracellular space] ⇌ L-Methionine Sulfoxide [periplasm]. L-Methionine Sulfoxide diffusion extracellular to periplasm, no gene assigned.
- ATP [cytosol] + H2O [cytosol] + L-Methionine Sulfoxide [periplasm] → ADP [cytosol] + H+ [cytosol] + L-Methionine Sulfoxide [cytosol] + phosphate [cytosol]. L-methionine S-oxide transport via ABC system, periplasmatic, no gene assigned.
- D-Methionine [extracellular space] ⇌ D-Methionine [periplasm]. D-Methionine diffusion extracellular to periplasm, no gene assigned.
- ATP [cytosol] + H2O [cytosol] + D-Methionine [periplasm] → ADP [cytosol] + H+ [cytosol] + D-Methionine [cytosol] + phosphate [cytosol]. D-methionine transport via ABC system, periplasmatic, no gene assigned.
- L-methionine [extracellular space] ⇌ L-methionine [periplasm]. L-methionine diffusion extracellular to periplasm, no gene assigned.
- ATP [cytosol] + H2O [cytosol] + L-methionine [periplasm] → ADP [cytosol] + H+ [cytosol] + L-methionine [cytosol] + phosphate [cytosol]. L-methionine transport via ABC system, periplasmatic, no gene assigned.
- magnesium [extracellular space] ⇌ magnesium [periplasm]. magnesium diffusion extracellular to periplasm, no gene assigned.
- ATP [cytosol] + H2O [cytosol] + magnesium [periplasm] → ADP [cytosol] + H+ [cytosol] + magnesium [cytosol] + phosphate [cytosol]. magnesium transport via ABC system, periplasmatic, no gene assigned.
- magnesium [cytosol] ⇌ magnesium [periplasm]. magnesium transport in/out via permease (no H+), periplasmatic, no gene assigned.
- Menaquinone 8 [cytosol] ⇌ Menaquinone 8 [periplasm]. Menaquinone Secretion/ Uptake (Menaquinone 8), periplasmatic, no gene assigned.
- Menaquinone 8 [extracellular space] ⇌ Menaquinone 8 [periplasm]. Menaquinone 8 diffusion extracellular to periplasm, no gene assigned.
- Mn2+ [extracellular space] ⇌ Mn2+ [periplasm]. Mn2+ diffusion extracellular to periplasm, no gene assigned.
- H+ [periplasm] + Mn2+ [periplasm] → H+ [cytosol] + Mn2+ [cytosol]. manganese transport in via proton symport, periplasmatic, no gene assigned.
- D-Mannitol [extracellular space] ⇌ D-Mannitol [periplasm]. D-Mannitol diffusion extracellular to periplasm, no gene assigned.
- D-Mannitol [periplasm] + Phosphoenolpyruvate [cytosol] → D-Mannitol 1-phosphate [cytosol] + Pyruvate [cytosol]. mannitol transport via PEP:Pyr PTS, periplasmatic, no gene assigned.
- 3-(n-Morpholino)Propanesulfonic Acid [extracellular space] ⇌ 3-(n-Morpholino)Propanesulfonic Acid [periplasm]. 3-(n-Morpholino)Propanesulfonic Acid diffusion extracellular to periplasm, no gene assigned.
- ATP [cytosol] + H2O [cytosol] + 3-(n-Morpholino)Propanesulfonic Acid [periplasm] → ADP [cytosol] + H+ [cytosol] + 3-(n-Morpholino)Propanesulfonic Acid [cytosol] + phosphate [cytosol]. MOPS transport via ABC system, periplasmatic, no gene assigned.
- Menaquinone 7 [extracellular space] ⇌ Menaquinone 7 [periplasm]. Menaquinone 7 diffusion extracellular to periplasm, no gene assigned.
- methanesulfonate [extracellular space] ⇌ methanesulfonate [periplasm]. methanesulfonate diffusion extracellular to periplasm, no gene assigned.
- ATP [cytosol] + H2O [cytosol] + methanesulfonate [periplasm] → ADP [cytosol] + H+ [cytosol] + methanesulfonate [cytosol] + phosphate [cytosol]. methanesulfonate transport via ABC system (periplasm), periplasmatic, no gene assigned.
- Sodium [extracellular space] ⇌ Sodium [periplasm]. Sodium diffusion extracellular to periplasm, no gene assigned.
- Nicotinamide [extracellular space] ⇌ Nicotinamide [periplasm]. Nicotinamide diffusion extracellular to periplasm, no gene assigned.
- ATP [cytosol] + H2O [cytosol] + Nicotinamide [periplasm] → ADP [cytosol] + H+ [cytosol] + Nicotinamide [cytosol] + phosphate [cytosol]. Nicotinamide transport via ABC system, periplasmatic, no gene assigned.
- Nitrosochloramphenicol [extracellular space] ⇌ Nitrosochloramphenicol [periplasm]. Nitrosochloramphenicol diffusion extracellular to periplasm, no gene assigned.
- Nitrosochloramphenicol [periplasm] ⇌ Nitrosochloramphenicol [cytosol]. Nitrosochloramphenicol transport, reversible, hypothetical reaction, periplasmatic, no gene assigned.
- Ammonium [periplasm] ⇌ Ammonium [cytosol]. Transport of Ammonium ion, periplasmatic, no gene assigned.
- Ammonium [extracellular space] ⇌ Ammonium [periplasm]. Ammonium diffusion extracellular to periplasm, no gene assigned.
- Nitrite [extracellular space] ⇌ Nitrite [periplasm]. Nitrite diffusion extracellular to periplasm, no gene assigned.
- Nitrate [extracellular space] ⇌ Nitrate [periplasm]. Nitrate diffusion extracellular to periplasm, no gene assigned.
- ATP [cytosol] + H2O [cytosol] + Nitrate [periplasm] → ADP [cytosol] + H+ [cytosol] + Nitrate [cytosol] + phosphate [cytosol]. nitrate transport via ABC system, periplasmatic (EC 3.6.3.26), no gene assigned.
- H+ [periplasm] + Nitrate [periplasm] → H+ [cytosol] + Nitrate [cytosol]. nitrate transport in via proton symport, periplasmatic, no gene assigned.
- Nitrazepam, Benzalin, Neozepam [extracellular space] ⇌ Nitrazepam, Benzalin, Neozepam [periplasm]. Nitrazepam, Benzalin, Neozepam diffusion extracellular to periplasm, no gene assigned.
- Nitrazepam, Benzalin, Neozepam [periplasm] ⇌ Nitrazepam, Benzalin, Neozepam [cytosol]. Nitrazepam transport, reversible, hypothetical reaction, periplasmatic, no gene assigned.
- O2 [extracellular space] ⇌ O2 [periplasm]. O2 diffusion extracellular to periplasm, no gene assigned.
- O2 [periplasm] ⇌ O2 [cytosol]. O2 Transport (Diffusion), periplasmatic, no gene assigned.
- octadecanoate (n-C18:0) [extracellular space] ⇌ octadecanoate (n-C18:0) [periplasm]. octadecanoate (n-C18:0) diffusion extracellular to periplasm, no gene assigned.
- H+ [periplasm] + octadecanoate (n-C18:0) [periplasm] → H+ [cytosol] + octadecanoate (n-C18:0) [cytosol]. Octadecanoate transport via proton symport, periplasmatic, no gene assigned.
- oxalate(2-) [cytosol] → oxalate(2-) [periplasm]. Oxalate secretion by diffusion, periplasmatic, no gene assigned.
- oxalate(2-) [extracellular space] ⇌ oxalate(2-) [periplasm]. oxalate(2-) diffusion extracellular to periplasm, no gene assigned.
- phenylacetate [extracellular space] ⇌ phenylacetate [periplasm]. phenylacetate diffusion extracellular to periplasm, no gene assigned.
- H+ [periplasm] + phenylacetate [periplasm] ⇌ H+ [cytosol] + phenylacetate [cytosol]. phenylacetate transport in via proton symporter, periplasmatic, no gene assigned.
- Lead [extracellular space] ⇌ Lead [periplasm]. Lead diffusion extracellular to periplasm, no gene assigned.
- ATP [cytosol] + H2O [cytosol] + Lead [cytosol] → ADP [cytosol] + H+ [cytosol] + Lead [periplasm] + phosphate [cytosol]. Lead (Pb+2) ABC transporter, periplasmatic, no gene assigned.
- Protoheme [extracellular space] ⇌ Protoheme [periplasm]. Protoheme diffusion extracellular to periplasm, no gene assigned.
- ATP [cytosol] + H2O [cytosol] + Protoheme [periplasm] → ADP [cytosol] + H+ [cytosol] + Protoheme [cytosol] + phosphate [cytosol]. Heme transport via ABC system, periplasmatic, no gene assigned.
- L-phenylalanine [extracellular space] ⇌ L-phenylalanine [periplasm]. L-phenylalanine diffusion extracellular to periplasm, no gene assigned.
- H+ [periplasm] + L-phenylalanine [periplasm] → H+ [cytosol] + L-phenylalanine [cytosol]. L-phenylalanine transport via proton symport, periplasmatic, no gene assigned.
- L-phenylalanine [periplasm] ⇌ L-phenylalanine [cytosol]. Transport of L-Phenylalanine  via Diffusion, periplasmatic, no gene assigned.
- keto-phenylpyruvate [extracellular space] ⇌ keto-phenylpyruvate [periplasm]. keto-phenylpyruvate diffusion extracellular to periplasm, no gene assigned.
- H+ [periplasm] + keto-phenylpyruvate [periplasm] ⇌ H+ [cytosol] + keto-phenylpyruvate [cytosol]. Phenylpyruvate transport in via proton symport reversible, periplasmatic, no gene assigned.
- Pimelate [extracellular space] ⇌ Pimelate [periplasm]. Pimelate diffusion extracellular to periplasm, no gene assigned.
- Pimelate [periplasm] ⇌ Pimelate [cytosol]. pimelate transport via diffusion, reversible, periplasmatic, no gene assigned.
- ATP [cytosol] + H2O [cytosol] + phosphate [periplasm] → ADP [cytosol] + H+ [cytosol] + 2 phosphate [cytosol]. phosphate transport via ABC system, periplasmatic, no gene assigned.
- H+ [periplasm] + phosphate [periplasm] → H+ [cytosol] + phosphate [cytosol]. PIt6b irreversible, periplasmatic, no gene assigned.
- 3 Sodium [periplasm] + phosphate [periplasm] → 3 Sodium [cytosol] + phosphate [cytosol]. PIt7ir, periplasmatic, no gene assigned.
- phosphate [extracellular space] ⇌ phosphate [periplasm]. hydrogenphosphate diffusion extracellular to periplasm, no gene assigned.
- (R)-Pantothenate [extracellular space] ⇌ (R)-Pantothenate [periplasm]. (R)-Pantothenate diffusion extracellular to periplasm, no gene assigned.
- Sodium [periplasm] + (R)-Pantothenate [periplasm] → Sodium [cytosol] + (R)-Pantothenate [cytosol]. Pantothenate sodium symporter, periplasmatic, no gene assigned.
- Propionate [extracellular space] ⇌ Propionate [periplasm]. propionate diffusion extracellular to periplasm, no gene assigned.
- H+ [periplasm] + Propionate [periplasm] → H+ [cytosol] + Propionate [cytosol]. propionate transport in via proton symport irreversible, periplasmatic, no gene assigned.
- H+ [cytosol] + Propionate [cytosol] ⇌ H+ [periplasm] + Propionate [periplasm]. Propionate transport via proton symport reversible, periplasmatic, no gene assigned.
- H+ [cytosol] + Diphosphate [cytosol] → H+ [periplasm] + Diphosphate [periplasm]. Diphosphate export via proton symport, periplasmatic, no gene assigned.
- Diphosphate [extracellular space] ⇌ Diphosphate [periplasm]. Diphosphate diffusion extracellular to periplasm, no gene assigned.
- L-proline [extracellular space] ⇌ L-proline [periplasm]. L-proline diffusion extracellular to periplasm, no gene assigned.
- L-proline [periplasm] ⇌ L-proline [cytosol]. Transport of Proline via Pat4, periplasmatic, no gene assigned.
- ATP [cytosol] + H2O [cytosol] + L-proline [periplasm] → ADP [cytosol] + H+ [cytosol] + phosphate [cytosol] + L-proline [cytosol]. L-proline transport via ABC system, periplasmatic, no gene assigned.
- H+ [periplasm] + L-proline [periplasm] → H+ [cytosol] + L-proline [cytosol]. L proline transport in via proton symport, periplasmatic, no gene assigned.
- Sodium [periplasm] + L-proline [periplasm] → Sodium [cytosol] + L-proline [cytosol]. Na+/Proline-L Symporter, periplasmatic, no gene assigned.
- Pyridoxamine [extracellular space] ⇌ Pyridoxamine [periplasm]. Pyridoxamine diffusion extracellular to periplasm, no gene assigned.
- ATP [cytosol] + H2O [cytosol] + Pyridoxamine [periplasm] → ADP [cytosol] + H+ [cytosol] + phosphate [cytosol] + Pyridoxamine [cytosol]. Pyridoxamine transport via ECF transporter, periplasmatic, no gene assigned.
- Pyridoxine [extracellular space] ⇌ Pyridoxine [periplasm]. Pyridoxine diffusion extracellular to periplasm, no gene assigned.
- ATP [cytosol] + H2O [cytosol] + Pyridoxine [periplasm] → ADP [cytosol] + H+ [cytosol] + phosphate [cytosol] + Pyridoxine [cytosol]. Pyridoxine transport via ECF transporter, periplasmatic, no gene assigned.
- Pyridoxal [extracellular space] ⇌ Pyridoxal [periplasm]. Pyridoxal diffusion extracellular to periplasm, no gene assigned.
- ATP [cytosol] + H2O [cytosol] + Pyridoxal [periplasm] → ADP [cytosol] + H+ [cytosol] + phosphate [cytosol] + Pyridoxal [cytosol]. Pyridoxal transport via ECF transporter, periplasmatic, no gene assigned.
- ATP [cytosol] + H2O [cytosol] + Ubiquinone-8 [periplasm] → ADP [cytosol] + H+ [cytosol] + phosphate [cytosol] + Ubiquinone-8 [cytosol]. Ubiquinone-8 uptake via ABC transporter, periplasmatic, no gene assigned.
- Ubiquinone-8 [extracellular space] ⇌ Ubiquinone-8 [periplasm]. Ubiquinone-8 diffusion extracellular to periplasm, no gene assigned.
- Salicin [extracellular space] ⇌ Salicin [periplasm]. Salicin diffusion extracellular to periplasm, no gene assigned.
- Phosphoenolpyruvate [cytosol] + Salicin [periplasm] → Pyruvate [cytosol] + Salicin 6-phosphate [cytosol]. salicin transport via PEP:Pyr PTS, periplasmatic, no gene assigned.
- D-glucitol [extracellular space] ⇌ D-glucitol [periplasm]. D-glucitol diffusion extracellular to periplasm, no gene assigned.
- Phosphoenolpyruvate [cytosol] + D-glucitol [periplasm] → Pyruvate [cytosol] + D-Sorbitol 6-phosphate [cytosol]. D sorbitol transport via PEPPyr PTS, periplasmatic, no gene assigned.
- D-serine [extracellular space] ⇌ D-serine [periplasm]. D-serine diffusion extracellular to periplasm, no gene assigned.
- H+ [periplasm] + D-serine [periplasm] ⇌ H+ [cytosol] + D-serine [cytosol]. d_Serine transport via proton symport, periplasmatic, no gene assigned.
- L-serine [extracellular space] ⇌ L-serine [periplasm]. L-serine diffusion extracellular to periplasm, no gene assigned.
- H+ [periplasm] + L-serine [periplasm] ⇌ H+ [cytosol] + L-serine [cytosol]. L-serine reversible transport via proton symport, periplasmatic, no gene assigned.
- Siroheme [extracellular space] ⇌ Siroheme [periplasm]. Siroheme diffusion extracellular to periplasm, no gene assigned.
- ATP [cytosol] + H2O [cytosol] + Siroheme [periplasm] → ADP [cytosol] + H+ [cytosol] + phosphate [cytosol] + Siroheme [cytosol]. Siroheme transport via ABC system, periplasmatic, no gene assigned.
- sulfate [extracellular space] ⇌ sulfate [periplasm]. sulfate diffusion extracellular to periplasm, no gene assigned.
- H+ [periplasm] + sulfate [periplasm] ⇌ H+ [cytosol] + sulfate [cytosol]. sulfate transport in via proton symport, periplasmatic, no gene assigned.
- ATP [cytosol] + H2O [cytosol] + sulfate [periplasm] → ADP [cytosol] + H+ [cytosol] + phosphate [cytosol] + sulfate [cytosol]. sulfate transport via ABC system, periplasmatic (EC 3.6.3.25), no gene assigned.
- Spermidine [extracellular space] ⇌ Spermidine [periplasm]. Spermidine diffusion extracellular to periplasm, no gene assigned.
- ATP [cytosol] + H2O [cytosol] + Spermidine [periplasm] → ADP [cytosol] + H+ [cytosol] + phosphate [cytosol] + Spermidine [cytosol]. spermidine transport via ABC system, periplasmatic (EC 3.6.3.31), no gene assigned.
- H+ [cytosol] + Serotonin [cytosol] → H+ [periplasm] + Serotonin [periplasm]. Dopamine transport out via proton symport, periplasmatic, no gene assigned.
- Serotonin [extracellular space] ⇌ Serotonin [periplasm]. serotonin(1+) diffusion extracellular to periplasm, no gene assigned.
- Succinate [extracellular space] ⇌ Succinate [periplasm]. Succinate diffusion extracellular to periplasm, no gene assigned.
- H+ [periplasm] + Succinate [periplasm] ⇌ H+ [cytosol] + Succinate [cytosol]. succinate transport via proton symport, periplasmatic, no gene assigned.
- Sucrose [extracellular space] ⇌ Sucrose [periplasm]. Sucrose diffusion extracellular to periplasm, no gene assigned.
- Phosphoenolpyruvate [cytosol] + Sucrose [periplasm] → Pyruvate [cytosol] + Sucrose 6-phosphate [cytosol]. sucrose transport via PEP:Pyr PTS, periplasmatic, no gene assigned.
- sulfoacetate [extracellular space] ⇌ sulfoacetate [periplasm]. sulfoacetate diffusion extracellular to periplasm, no gene assigned.
- ATP [cytosol] + H2O [cytosol] + sulfoacetate [periplasm] → ADP [cytosol] + H+ [cytosol] + phosphate [cytosol] + sulfoacetate [cytosol]. sulfoacetate transport via ABC system, periplasmatic, no gene assigned.
- Taurine [extracellular space] ⇌ Taurine [periplasm]. Taurine diffusion extracellular to periplasm, no gene assigned.
- ATP [cytosol] + H2O [cytosol] + Taurine [periplasm] → ADP [cytosol] + H+ [cytosol] + phosphate [cytosol] + Taurine [cytosol]. taurine transport via ABC system, periplasmatic (EC 3.6.3.36), no gene assigned.
- Thiamin [extracellular space] ⇌ Thiamin [periplasm]. Thiamin diffusion extracellular to periplasm, no gene assigned.
- H+ [cytosol] + Thiamin [periplasm] ⇌ H+ [periplasm] + Thiamin [cytosol]. Thiamine Transport in via Proton Antiport, periplasmatic, no gene assigned.
- Trehalose [extracellular space] ⇌ Trehalose [periplasm]. Trehalose diffusion extracellular to periplasm, no gene assigned.
- Phosphoenolpyruvate [cytosol] + Trehalose [periplasm] → Pyruvate [cytosol] + alpha,alpha-Trehalose 6-phosphate [cytosol]. trehalose transport via PEP:Pyr PTS, periplasmatic (EC 2.7.1.69), no gene assigned.
- L-tryptophan [extracellular space] ⇌ L-tryptophan [periplasm]. L-tryptophan diffusion extracellular to periplasm, no gene assigned.
- H+ [periplasm] + L-tryptophan [periplasm] ⇌ H+ [cytosol] + L-tryptophan [cytosol]. L-tryptophan reversible transport via proton symport, periplasmatic, no gene assigned.
- H+ [cytosol] + Tryptamine [cytosol] → H+ [periplasm] + Tryptamine [periplasm]. Tryptamine transport out via proton symport, periplasmatic, no gene assigned.
- Tryptamine [extracellular space] ⇌ Tryptamine [periplasm]. Tryptamine diffusion extracellular to periplasm, no gene assigned.
- thiosulfate(2-) [extracellular space] ⇌ thiosulfate(2-) [periplasm]. thiosulfate(2-) diffusion extracellular to periplasm, no gene assigned.
- ATP [cytosol] + H2O [cytosol] + thiosulfate(2-) [periplasm] → ADP [cytosol] + H+ [cytosol] + phosphate [cytosol] + thiosulfate(2-) [cytosol]. thiosulfate transport via ABC system, periplasmatic (EC 3.6.3.25), no gene assigned.
- tetradecanoate (n-C14:0) [extracellular space] ⇌ tetradecanoate (n-C14:0) [periplasm]. tetradecanoate (n-C14:0) diffusion extracellular to periplasm, no gene assigned.
- H+ [periplasm] + tetradecanoate (n-C14:0) [periplasm] → H+ [cytosol] + tetradecanoate (n-C14:0) [cytosol]. Tetradecanoate transport via proton symport, periplasmatic, no gene assigned.
- L-tyrosine [extracellular space] ⇌ L-tyrosine [periplasm]. L-tyrosine diffusion extracellular to periplasm, no gene assigned.
- H+ [periplasm] + L-tyrosine [periplasm] ⇌ H+ [cytosol] + L-tyrosine [cytosol]. L-tyrosine reversible transport via proton symport, periplasmatic, no gene assigned.
- uracil [extracellular space] ⇌ uracil [periplasm]. uracil diffusion extracellular to periplasm, no gene assigned.
- H+ [periplasm] + uracil [periplasm] → H+ [cytosol] + uracil [cytosol]. uracil transport in via proton symport, periplasmatic, no gene assigned.
- L-valine [extracellular space] ⇌ L-valine [periplasm]. L-valine diffusion extracellular to periplasm, no gene assigned.
- H+ [periplasm] + L-valine [periplasm] ⇌ H+ [cytosol] + L-valine [cytosol]. L-valine reversible transport via proton symport, periplasmatic, no gene assigned.
- Xanthine [extracellular space] ⇌ Xanthine [periplasm]. Xanthine diffusion extracellular to periplasm, no gene assigned.
- H+ [periplasm] + Xanthine [periplasm] → H+ [cytosol] + Xanthine [cytosol]. xanthine transport in via proton symport, periplasmatic, no gene assigned.